# Cardiolipin Biosynthesis CL(12:0/14:0/i-16:0/i-18:0) (PW191908)

Organism: Homo sapiens
Category: Metabolic

## Summary
Cardiolipin (CL) is an important component of the inner mitochondrial membrane where it constitutes about 20% of the total lipid composition. It is essential for the optimal function of numerous enzymes that are involved in mitochondrial energy metabolism (Wikipedia). Cardiolipin biosynthesis occurs mainly in the mitochondria, but there also exists an alternative synthesis route for CDP-diacylglycerol that takes place in the endoplasmic reticulum. This second route may supplement this pathway. All membrane-localized enzymes are coloured dark green in the image. First, dihydroxyacetone phosphate (or glycerone phosphate) from glycolysis is used by the cytosolic enzyme glycerol-3-phosphate dehydrogenase [NAD(+)] to synthesize sn-glycerol 3-phosphate. Second, the mitochondrial outer membrane enzyme glycerol-3-phosphate acyltransferase esterifies an acyl-group to the sn-1 position of sn-glycerol 3-phosphate to form 1-acyl-sn-glycerol 3-phosphate (lysophosphatidic acid or LPA). Third, the enzyme 1-acyl-sn-glycerol-3-phosphate acyltransferase converts LPA into phosphatidic acid (PA or 1,2-diacyl-sn-glycerol 3-phosphate) by esterifying an acyl-group to the sn-2 position of the glycerol backbone. PA is then transferred to the inner mitochondrial membrane to continue cardiolipin synthesis. Fourth, magnesium-dependent phosphatidate cytidylyltransferase catalyzes the conversion of PA into CDP-diacylglycerol. Fifth, CDP-diacylglycerol--glycerol-3-phosphate 3-phosphatidyltransferase synthesizes phosphatidylglycerophosphate (PGP). Sixth, phosphatidylglycerophosphatase and protein-tyrosine phosphatase dephosphorylates PGP to form phosphatidylglycerol (PG). Last, cardiolipin synthase catalyzes the synthesis of cardiolipin by transferring a phosphatidyl group from a second CDP-diacylglycerol to PG. It requires a divalent metal cation cofactor.

## Proteins
Glycerol-3-phosphate dehydrogenase [NAD(+)], cytoplasmic (GPD1, P21695); 1-Acyl-sn-glycerol-3-phosphate acyltransferase epsilon (AGPAT5, Q9NUQ2); Phosphatidate cytidylyltransferase 2 (CDS2, O95674); CDP-diacylglycerol--glycerol-3-phosphate 3-phosphatidyltransferase, mitochondrial (PGS1, Q32NB8); Phosphatidylglycerophosphatase and protein-tyrosine phosphatase 1 (PTPMT1, Q8WUK0); Cardiolipin synthase (CRLS1, Q9UJA2); Glycerol-3-phosphate acyltransferase

## Genes in the diagram
GPAM

## Metabolites
CDP-DG(12:0/14:0); CDP-DG(i-16:0/i-18:0); Coenzyme A; Cytidine monophosphate; Cytidine triphosphate; Dihydroxyacetone phosphate; Glycerol 3-phosphate; Hydrogen Ion; Lauroyl-CoA; LysoPA(12:0/0:0); NAD; NADH; PA(12:0/14:0); PG(16:0/16:0); PGP(12:0/14:0); Phosphate; Pyrophosphate; Tetradecanoyl-CoA ; Water

## Reactions among these elements
1. Dihydroxyacetone phosphate + NADH => Glycerol 3-phosphate + NAD; catalyst: Glycerol-3-phosphate dehydrogenase [NAD(+)], cytoplasmic (GPD1)
2. Lauroyl-CoA + Glycerol 3-phosphate => Coenzyme A + LysoPA(12:0/0:0); catalyst: Glycerol-3-phosphate acyltransferase (GPAM), glycerol-3-phosphate acyltransferase

## References
PMID 16678169, PMID 21173190, PMID 22409430, PMID 16460752